Cardiolipin Biosynthesis CL(10:0/i-15:0/16:0/17:0) (SMP0181385, PW183077)

Organism: Homo sapiens
Category: Metabolic

Description
Cardiolipin (CL) is an important component of the inner mitochondrial membrane where it constitutes about 20% of the total lipid composition. It is essential for the optimal function of numerous enzymes that are involved in mitochondrial energy metabolism (Wikipedia). Cardiolipin biosynthesis occurs mainly in the mitochondria, but there also exists an alternative synthesis route for CDP-diacylglycerol that takes place in the endoplasmic reticulum. This second route may supplement this pathway. All membrane-localized enzymes are coloured dark green in the image. First, dihydroxyacetone phosphate (or glycerone phosphate) from glycolysis is used by the cytosolic enzyme glycerol-3-phosphate dehydrogenase [NAD(+)] to synthesize sn-glycerol 3-phosphate. Second, the mitochondrial outer membrane enzyme glycerol-3-phosphate acyltransferase esterifies an acyl-group to the sn-1 position of sn-glycerol 3-phosphate to form 1-acyl-sn-glycerol 3-phosphate (lysophosphatidic acid or LPA). Third, the enzyme 1-acyl-sn-glycerol-3-phosphate acyltransferase converts LPA into phosphatidic acid (PA or 1,2-diacyl-sn-glycerol 3-phosphate) by esterifying an acyl-group to the sn-2 position of the glycerol backbone. PA is then transferred to the inner mitochondrial membrane to continue cardiolipin synthesis. Fourth, magnesium-dependent phosphatidate cytidylyltransferase catalyzes the conversion of PA into CDP-diacylglycerol. Fifth, CDP-diacylglycerol--glycerol-3-phosphate 3-phosphatidyltransferase synthesizes phosphatidylglycerophosphate (PGP). Sixth, phosphatidylglycerophosphatase and protein-tyrosine phosphatase dephosphorylates PGP to form phosphatidylglycerol (PG). Last, cardiolipin synthase catalyzes the synthesis of cardiolipin by transferring a phosphatidyl group from a second CDP-diacylglycerol to PG. It requires a divalent metal cation cofactor.

Proteins
Glycerol-3-phosphate dehydrogenase [NAD(+)], cytoplasmic (GPD1, P21695); 1-Acyl-sn-glycerol-3-phosphate acyltransferase epsilon (AGPAT5, Q9NUQ2); Phosphatidate cytidylyltransferase 2 (CDS2, O95674); CDP-diacylglycerol--glycerol-3-phosphate 3-phosphatidyltransferase, mitochondrial (PGS1, Q32NB8); Phosphatidylglycerophosphatase and protein-tyrosine phosphatase 1 (PTPMT1, Q8WUK0); Cardiolipin synthase (CRLS1, Q9UJA2); Glycerol-3-phosphate acyltransferase

Genes in the diagram
GPAM

Metabolites
Coenzyme A; Cytidine monophosphate; Cytidine triphosphate; Decanoyl-CoA; Dihydroxyacetone phosphate; Glycerol 3-phosphate; Hydrogen Ion; Isopentadecanoyl-CoA; LysoPA(10:0/0:0); NAD; NADH; PA(10:0/i-15:0); PG(16:0/16:0); Phosphate; Pyrophosphate; Water

Reactions among these elements
1. Dihydroxyacetone phosphate + NADH => Glycerol 3-phosphate + NAD; catalysed by Glycerol-3-phosphate dehydrogenase [NAD(+)], cytoplasmic (GPD1)
2. Decanoyl-CoA + Glycerol 3-phosphate => Coenzyme A + LysoPA(10:0/0:0); catalysed by Glycerol-3-phosphate acyltransferase (GPAM), glycerol-3-phosphate acyltransferase
3. LysoPA(10:0/0:0) + Isopentadecanoyl-CoA => Coenzyme A + PA(10:0/i-15:0); catalysed by 1-Acyl-sn-glycerol-3-phosphate acyltransferase epsilon

References
PMID 16678169, PMID 21173190, PMID 22409430, PMID 16460752, PMID 24549054, PMID 7772607, PMID 14702039, PMID 17974005